One subsystem of MAGs_co_8030 (ParkinsonLab/ChickenGIT_modeling), a genome-scale metabolic model of an organism or community that the file does not name: 4 reactions and 1 gene.

1. Tyramine:oxygen oxidoreductase(deaminating)(flavin-containing), EC 1.4.3.4, 1.4.3.9
   H2O + O2 + Tyramine => NH3 + H2O2 + 4-Hydroxyphenylacetaldehyde  (cytosol)
   Genes: MAGs_co_8030_fna56_5515_4442

2. Aminoacetone:oxygen oxidoreductase(deaminating)(flavin-containing), EC 1.4.3.4, 1.4.3.9
   H2O + O2 + Aminoacetone => NH3 + H2O2 + 2-Oxopropanal  (cytosol)
   Genes: MAGs_co_8030_fna56_5515_4442

3. Phenethylamine:oxygen oxidoreductase (deaminating), EC 1.4.3.4, 1.4.3.9
   H2O + O2 + Phenethylamine => NH3 + H2O2 + alpha-Tolualdehyde  (cytosol)
   Genes: MAGs_co_8030_fna56_5515_4442

4. 4-(2-Aminoethyl)-1,2-benzenediol:oxygen oxidoreductase(deaminating)(flavin-containing), EC 1.4.3.4, 1.4.3.9
   H2O + O2 + Dopamine => NH3 + H2O2 + Protocatechuatealdehyde  (cytosol)
   Genes: MAGs_co_8030_fna56_5515_4442

Subsystem: L-threonine degradation III (to methylglyoxal)